Path2Models BMID000000141952: Biosynthesis of ansamycins
Organism: Haemophilus influenzae F3047
1 reaction and 1 gene.
The model assigns no subsystems; reactions are grouped by the KEGG pathway of their KEGG reaction, so a group may be only a fragment of its pathway. Arrows are two-way because the pipeline did not curate directions.

1. sedoheptulose-7-phosphate:D-glyceraldehyde-3-phosphate glycolaldehydetransferase (MNXR60191_i), EC 2.2.1.-, 2.2.1.1
   sedoheptulose 7-phosphate(2-) + 1-deoxy-1-imino-D-erythrose 4-phosphate <=> 3-amino-3-deoxy-D-fructose 6-phosphate + D-ribose 5-phosphate  (intracellular)
   Genes: HICON_03890